# Biosynthesis of various other secondary metabolites - Burkholderia thailandensis H0587
KEGG pathway btz00997
Organism: Burkholderia thailandensis H0587 (Prokaryotes > Bacteria > Betaproteobacteria > Burkholderia)
Derived from the reference map by orthology, which does not show that the pathway is active here.
Class: Metabolism > Biosynthesis of other secondary metabolites

[Paerucumarin biosynthesis, tyrosine => paerucumarin (module M01068, partly present)]
(1) L-Tyrosine => (2S)-3-(4-Hydroxyphenyl)-2-isocyanopropanoate. L-Tyrosine + D-Ribulose 5-phosphate <=> (2S)-3-(4-Hydroxyphenyl)-2-isocyanopropanoate + Hydroxyacetone + Formaldehyde + Orthophosphate + H2O (R12150, EC 4.1.99.24). Catalysed by L-tyrosine isonitrile synthase: BTL_5348.
(2) (2S)-3-(4-Hydroxyphenyl)-2-isocyanopropanoate => (2E)-3-(4-Hydroxyphenyl)-2-isocyanoprop-2-enoate. (2S)-3-(4-Hydroxyphenyl)-2-isocyanopropanoate + 2-Oxoglutarate + Oxygen <=> (2E)-3-(4-Hydroxyphenyl)-2-isocyanoprop-2-enoate + Succinate + CO2 + H2O (R12081, EC 1.14.20.9). Catalysed by L-tyrosine isonitrile desaturase/decarboxylase: pvcB (BTL_5349).
(3) (2E)-3-(4-Hydroxyphenyl)-2-isocyanoprop-2-enoate <=> Paerucumarin (R12884). Catalysed by paerucumarin biosynthesis protein PvcC: BTL_5350.
